One subsystem of Path2Models BMID000000140782, a genome-scale metabolic model of Halomonas elongata (strain ATCC 33173 / DSM 2581 / NBRC 15536 / NCIMB 2198 / 1H9): 2 reactions and 8 genes.
The model assigns no subsystems; reactions are grouped by the KEGG pathway of their KEGG reaction, so a group may be only a fragment of its pathway. Arrows are two-way because the pipeline did not curate directions.

- H(+) + D-alanyl-D-alanine + ADP + phosphate <-> 2 D-alanine zwitterion + ATP in the intracellular. D-alanine:D-alanine ligase (ADP-forming) (EC 6.3.2.4), encoded by HELO_RS05205 [HELO_1964] or MetaCyc_GJEE_1000_MONOMER.
- D-alanine zwitterion <-> L-alanine zwitterion in the intracellular. alanine racemase (EC 5.1.1.1), encoded by alr [HELO_3609] or MetaCyc_GJEE_2227_MONOMER or MetaCyc_GJEE_2262_MONOMER or MetaCyc_GJEE_2348_MONOMER or MetaCyc_GJEE_2677_MONOMER or MetaCyc_GJEE_2767_MONOMER.

Genes: HELO_RS05205, MetaCyc_GJEE_1000_MONOMER, alr, MetaCyc_GJEE_2227_MONOMER, MetaCyc_GJEE_2262_MONOMER, MetaCyc_GJEE_2348_MONOMER, MetaCyc_GJEE_2677_MONOMER, MetaCyc_GJEE_2767_MONOMER

Subsystem: D-Alanine metabolism